Reactions with no subsystem in an organism or community that the file does not name
Subsystem of Saldivar2024 - iAS473 - Methylacidiphilum fumariolicum - GEM (zoey-rw/soil_microbe_GEMs), a genome-scale metabolic model of an organism or community that the file does not name. It holds 41 reactions and 36 genes.

1. Ribonucleoside triphosphate reductase ITP, EC 1.17.4.2
   ITP + a reduced thioredoxin → dITP + an oxidized thioredoxin + H2O  (cytosol)
   Genes: KZZ20_RS03465

2. Carboxylic acid dissociation
   carbonic acid ⇌ hydrogencarbonate + H+  (cytosol)

3. Thiamine-phosphate diphoshorylase, EC 2.5.1.3
   4-amino-2-methyl-5-(diphosphooxymethyl)pyrimidine + 2-[(2R,5Z)-2-carboxy-4-methylthiazol-5(2H)-ylidene]ethyl phosphate + 2 H+ ⇌ CO2 + diphosphate + thiamine phosphate  (cytosol)
   Genes: KZZ20_RS06065 or KZZ20_RS08655 or thiE [KZZ20_RS01505]

4. Ribonucleoside triphosphate reductase UTP, EC 1.1.98.6
   formate + H+ + UTP → CO2 + dUTP + H2O  (cytosol)
   Genes: KZZ20_RS03465

5. Ribonucleoside triphosphate reductase GTP, EC 1.1.98.6
   formate + GTP + H+ → CO2 + dGTP + H2O  (cytosol)
   Genes: KZZ20_RS03465

6. BIOMASS_Mfumariolicum_Pic
   0.138969 L-arginine [cytosol] + 0.458322 L-glutamate [cytosol] + 0.330397 glycine [cytosol] + 0.0846699 L-histidine [cytosol] + 0.17026 L-isoleucine [cytosol] + 0.324875 L-alanine [cytosol] + 0.0156455 L-aspartate [cytosol] + 0.285301 L-leucine [cytosol] + 0.297265 L-lysine [cytosol] + 0.0837496 L-methionine [cytosol] + 0.194189 L-phenylalanine [cytosol] + 0.326715 L-proline [cytosol] + 0.222719 L-serine [cytosol] + 0.201551 L-threonine [cytosol] + 0.11412 L-tyrosine [cytosol] + 0.22732 L-valine [cytosol] + 0.0303707 L-cysteine [cytosol] + 0.109519 L-asparagine [cytosol] + 0.138049 L-glutamine [cytosol] + 0.0662634 L-tryptophan [cytosol] + 0.00920325 Copper [cytosol] + 0.0644228 Mg2+ [cytosol] + 0.00542992 Fe2+ [cytosol] + 0.000920325 Cobalt [cytosol] + 0.00920325 Calcium [cytosol] + 0.19695 Chloride [cytosol] + 0.161977 K+ [cytosol] + 0.0358927 Na+ [cytosol] + 0.000920325 Zn2+ [cytosol] + 0.00290639 molybdate [cytosol] + 0.00120356 Manganese [cytosol] + 0.00184065 GDP-alpha-D-mannose [cytosol] + 0.0239285 sucrose [cytosol] + 0.107678 Glycogen [cytosol] + 0.0487772 a nascent peptidoglycan with (L-alanyl-gamma-D-glutamyl-meso-2,6-diaminopimeloyl-D-alanyl-D-alanine) pentapeptide [cytosol] + 0.00184065 alpha-Kdo-(2->4)-alpha-Kdo-(2->6)-lipid IVA (E. coli) [cytosol] + 0.000202472 coenzyme A [cytosol] + 0.000202472 Flavin adenine dinucleotide oxidized [cytosol] + 0.000202472 FMN [cytosol] + 9.20325e-05 myo-inositol [cytosol] + 0.000205233 pyridoxal 5'-phosphate [cytosol] + 9.20325e-05 riboflavin [cytosol] + 0.000202472 S-adenosyl-L-methionine [cytosol] + 0.000205233 siroheme [cytosol] + 9.20325e-05 thiamine diphosphate [cytosol] + 0.000202472 ubiquinol(8) [periplasm] + 9.20325e-05 biotin [cytosol] + 9.20325e-05 menaquinol-8 [periplasm] + 0.000205233 5,10-methylenetetrahydrofolate mono-L-glutamate [cytosol] + 0.000205233 a tetrahydrofolate [cytosol] + 0.000202472 10-formyl-THF mono-L-glutamate [cytosol] + 0.000202472 protoheme [cytosol] + 0.000920325 NADPH [cytosol] + 0.834562 NAD+ [cytosol] + 0.00193268 dATP [cytosol] + 0.00184065 dCTP [cytosol] + 0.00184065 dGTP [cytosol] + 0.00193268 dTTP [cytosol] + 0.0422429 tetradecanoate [cytosol] + 0.124704 palmitate [cytosol] + 0.140442 stearate [cytosol] + 0.00552195 2-phospho-D-glycerate [cytosol] + 9.20325e-05 acetyl-CoA [cytosol] + 0.000920325 citrate [cytosol] + 0.000138049 D-gluconate 6-phosphate [cytosol] + 0.00184065 D-glucopyranose 6-phosphate [cytosol] + 0.000920325 beta-D-fructose 1,6-bisphosphate [cytosol] + 0.00276098 beta-D-fructofuranose 6-phosphate [cytosol] + 0.000920325 fumarate [cytosol] + 0.00276098 D-glyceraldehyde 3-phosphate [cytosol] + 0.0036813 (S)-malate [cytosol] + 0.00460163 phosphoenolpyruvate [cytosol] + 0.0266894 diphosphate [cytosol] + 0.0138049 pyruvate [cytosol] + 0.000920325 D-ribulose 5-phosphate [cytosol] + 0.00184065 succinate [cytosol] + 0.0246647 phosphatidylglycerol (dioctadecanoyl, n-C18:0) [cytosol] + 0.0219037 phosphatidylglycerol (dihexadecanoyl, n-C16:0) [cytosol] + 0.00745463 phosphatidylglycerol (ditetradecanoyl, n-C14:0) [cytosol] + 0.000837496 phosphatidylserine (dioctadecanoyl, n-C18:0) [cytosol] + 0.000743623 1,2-dipalmitoyl-phosphatidylserine [cytosol] + 0.000252169 phosphatidylserine (1,2-dimyristoyl) [cytosol] + 0.0359847 1,2-dioctadecanoyl-phosphatidyl-ethanolamine [cytosol] + 0.0319353 1,2-dipalmitoyl-phosphatidyl-ethanolamine [cytosol] + 0.0108598 1,2-dimyristoyl-phosphatidyl-ethanolamine [cytosol] + 0.0248488 cardiolipin C18:0 [cytosol] + 0.0219958 cardiolipin (tetrahexadecanoyl, n-C16:0) [cytosol] + 0.00745463 cardiolipin (tetratetradecanoyl, n-C14:0) [cytosol] + 10.906 ATP [cytosol] + 0.0432553 CTP [cytosol] + 0.0432553 GTP [cytosol] + 0.0460163 UTP [cytosol] + 0.0377333 tetrahymanol [cytosol] + 0.0073626 aminobacteriohopanetriol [cytosol] + 0.036813 squalene [cytosol] + 10.86 H2O [cytosol] → 10.6759 phosphate [cytosol] + 0.834562 NADH [cytosol] + 0.000920325 NADP+ [cytosol] + 10.0264 H+ [cytosol] + Biomass: total [cytosol] + 10.86 ADP [cytosol]

7. Ribonucleoside triphosphate reductase CTP, EC 1.1.98.6
   CTP + formate + H+ → CO2 + dCTP + H2O  (cytosol)
   Genes: KZZ20_RS03465

8. Ribonucleoside triphosphate reductase ITP, EC 1.1.98.6
   formate + ITP + H+ → CO2 + dITP + H2O  (cytosol)
   Genes: KZZ20_RS03465

9. Asparaginyl-tRNA hydrolase, EC 3.1.1.29
   an L-asparaginyl-[tRNAAsn] + H2O → tRNAAsn + L-asparagine + H+  (cytosol)
   Genes: pth [KZZ20_RS09085] and KZZ20_RS01330

10. ribosyl hopane synthase
   adenosyl hopane + H2O ⇌ adenine + ribosyl hopane  (cytosol)

11. Formyl hopane systhesis
   ribosyl hopane ⇌ formyl hopane  (cytosol)

12. Aminobacteriohopanetriol synthase
   formyl hopane + L-glutamate ⇌ aminobacteriohopanetriol + 2-oxoglutarate  (cytosol)

13. Arabinosa-5-phosphate ciclase (spontaneous)
   aldehydo-D-arabinose 5-phosphate ⇌ D-arabinofuranose 5-phosphate  (cytosol)

14. Methane monooxygenase (ubiquinone), EC 1.14.18.3
   methane + dioxygen + menaquinol-8 → H2O + methanol + menaquinone-9  (periplasm)
   Genes: (KZZ20_RS01930 and KZZ20_RS01935 and KZZ20_RS01940) or (KZZ20_RS10800 and KZZ20_RS10805 and KZZ20_RS10810)

15. Ketol-acid reductoisomerase, EC 1.1.1.86
   NADH + H+ + (S)-2-aceto-2-hydroxybutanoate → NAD+ + (R)-2,3-dihydroxy-3-methylpentanoate  (cytosol)
   Genes: ilvC [KZZ20_RS07610]

16. Squalene synthase (nad)
   presqualene diphosphate + NADH + H+ → NAD+ + diphosphate + squalene  (cytosol)
   Genes: hpnC [KZZ20_RS06420]

17. imidazole-glycerol-phosphate synthase
   ammonium + phosphoribulosylformimino-AICAR-phosphate → 5-amino-1-(5-phospho-D-ribosyl)imidazole-4-carboxamide + D-erythro-1-(imidazol-4-yl)-glycerol 3-phosphate + H+ + H2O  (cytosol)
   Genes: hisF [KZZ20_RS00185] or hisH [KZZ20_RS03780]

18. Cardiolipin synthase 14:0 (CMP-forming), EC 2.7.8.41
   CDP-1,2-dimyristoylglycerol + phosphatidylglycerol (ditetradecanoyl, n-C14:0) ⇌ CMP + cardiolipin (tetratetradecanoyl, n-C14:0) + H+  (cytosol)
   Genes: KZZ20_RS00660

19. Cardiolipin synthase 18:0 (CMP-forming), EC 2.7.8.41
   CDP-1,2-dioctadecanoylglycerol + phosphatidylglycerol (dioctadecanoyl, n-C18:0) → CMP + H+ + cardiolipin C18:0  (cytosol)
   Genes: KZZ20_RS00660

20. Cardiolipin synthase 16:0 (CMP-forming), EC 2.7.8.41
   CDP-1,2-dipalmitoylglycerol + phosphatidylglycerol (dihexadecanoyl, n-C16:0) → CMP + cardiolipin (tetrahexadecanoyl, n-C16:0) + H+  (cytosol)
   Genes: KZZ20_RS00660

21. Cob(1)alamin methyltransferase
   S-adenosyl-L-methionine + cobalamin → methylcob(III)alamin + S-adenosyl-L-homocysteine  (cytosol)

22. 2-methyldiplopterol synthase, EC 2.1.1.-
   methylcob(III)alamin + hopan-22-ol + S-adenosyl-L-methionine ⇌ 5'-deoxyadenosine + 2-methyldiplopterol + cob(III)alamin + L-methionine  (cytosol)

23. 2-methyltetrahymanol synthase, EC 2.1.1.-
   tetrahymanol + methylcob(III)alamin + S-adenosyl-L-methionine ⇌ 5'-deoxyadenosine + 2-methyltetrahymanol + cob(III)alamin + L-methionine  (cytosol)

24. 2-methylbacteriohopanetetrol synthase, EC 2.1.1.-
   bacteriohopanetetrol + methylcob(III)alamin + S-adenosyl-L-methionine ⇌ 5'-deoxyadenosine + 2-methylbacteriohopanetetrol + cob(III)alamin + L-methionine  (cytosol)

25. 5-deoxyadenosine phosphorylase, EC 2.4.2.28
   5'-deoxyadenosine + phosphate → adenine + 5-deoxy-alpha-D-ribose 1-phosphate  (cytosol)
   Genes: KZZ20_RS06225

26. 5-deoxyribose 1-phosphate isomerase, EC 5.3.1.23
   5-deoxy-alpha-D-ribose 1-phosphate → 5-deoxy-D-ribulose 1-phosphate  (cytosol)

27. 5-deoxy-D-ribulose 1-phosphate aldolase, EC 4.1.2.62
   5-deoxy-D-ribulose 1-phosphate ⇌ acetaldehyde + glycerone phosphate  (cytosol)
   Genes: deoC [KZZ20_RS06095]

28. Isopropanol dehydrogenase (periplasm)
   2 an oxidized c-type cytochrome + propan-2-ol → Acetone + 2 a reduced c-type cytochrome + 2 H+  (periplasm)
   Genes: (KZZ20_RS10350 and KZZ20_RS10345) or (KZZ20_RS02200 and KZZ20_RS02195 and KZZ20_RS02190)

29. Acetone monooxygenase (ubiquinone), EC 1.14.14.1
   Acetone + dioxygen + menaquinol-8 → hydroxyacetone + H2O + menaquinone-9  (periplasm)
   Genes: KZZ20_RS10325 and KZZ20_RS10330 and KZZ20_RS10335

30. Acetol dehydrogenase (periplasm)
   2 an oxidized c-type cytochrome + hydroxyacetone → methylglyoxal + 2 a reduced c-type cytochrome + 2 H+  (periplasm)
   Genes: KZZ20_RS10350 and KZZ20_RS10345

31. SUF [2Fe-2S] Synthesis
   ATP + NADH + 2 Fe2+ + H2O + SufBCD scaffold complex + 2 SufSE with bound sulfur → ADP + NAD+ + 6 H+ + phosphate + SufBCD with bound [2Fe-2S] cluster + 2 SufSE sulfur acceptor complex  (cytosol)

32. Carbamoyl phosphate degradation (spontaneous)
   carbamoyl phosphate → cyanate + H+ + phosphate  (cytosol)

33. Ammonia monoxygenase (ubiquinol), EC 1.14.99.39
   ammonium + dioxygen + menaquinol-8 → H2O + hydroxylamine + menaquinone-9  (periplasm)

34. Hydroxylamine oxidoreductase (NO forming), EC 1.7.2.9
   hydroxylamine + 3 cytochrome c554 → Nitric oxide + 3 cytochrome c554 + 4 H+  (periplasm)
   Genes: KZZ20_RS05510 and KZZ20_RS05515

35. Pterin-4alpha-carbinolamine dehydratase, EC 4.2.1.96
   4a-hydroxy-N10-formyltetrahydrofolate → H2O + an N10-formyl-7,8-dihydrofolate  (cytosol)
   Genes: KZZ20_RS02185

36. 7,8-dihydrofoalte NAD oxidoreductase, EC 1.5.1.34
   NADH + H+ + an N10-formyl-7,8-dihydrofolate ⇌ 10-formyl-THF mono-L-glutamate + NAD+  (cytosol)

37. Phenylalanine hydroxylase (THF), EC 1.14.16.1
   10-formyl-THF mono-L-glutamate + dioxygen + L-phenylalanine → 4a-hydroxy-N10-formyltetrahydrofolate + L-tyrosine  (cytosol)

38. pyruvic oxime dioxygenase
   pyruvic oxime + dioxygen → nitrite + H+ + pyruvate  (cytosol) Closed in the default model.

39. Pyruvic oxide synthesis (spontaneous)
   hydroxylamine + pyruvate → pyruvic oxime + H2O  (cytosol)

40. Carboxy-adenylated ThiS-sulfur-carrier sulfutransferase, EC 2.8.1.-
   a carboxy-adenylated-[ThiS sulfur-carrier protein] + 2 a reduced ferredoxin [iron-sulfur] cluster + a [ThiI sulfur-carrier protein]-S-sulfanyl-L-cysteine → AMP + 2 an oxidized ferredoxin [iron-sulfur] cluster + a [ThiI sulfur-carrier protein]-L-cysteine + a thiocarboxylated-[ThiS sulfur-carrier protein]  (cytosol)
   Genes: KZZ20_RS03390

41. Cysteine desulfurase, EC 2.8.1.7
   L-cysteine + a [ThiI sulfur-carrier protein]-L-cysteine → L-alanine + a [ThiI sulfur-carrier protein]-S-sulfanyl-L-cysteine  (cytosol)
   Genes: nifS [KZZ20_RS02295] or KZZ20_RS08270 or KZZ20_RS05905 or KZZ20_RS05340 or KZZ20_RS01210